One subsystem of Model Exported from COBRA Toolbox (emilpaulitz/PCM), a genome-scale metabolic model of an organism or community that the file does not name: 7 reactions and 7 genes.

1. APS reductase, EC 1.8.4.9
   2 Glutathione + Adenosine 5-phosphosulfate + 1.40453 prot_G00383 => Adenosine 5-monophosphate + 2 H+, proton + Sulfite + Glutathione disulfide  (chloroplast)
   Genes: ATN13_1G55310

2. ATP sulfurylase, EC 2.7.7.4
   Adenosine 5-triphosphate + H+, proton + Sulfate + 5.67206 prot_G00673 => Diphosphate, Pyrophosphate + Adenosine 5-phosphosulfate  (chloroplast)
   Genes: ATN13_3G32150

3. APS reductase, EC 1.8.4.9
   2 Glutathione + Adenosine 5-phosphosulfate + 1.42963 prot_G01150 => Adenosine 5-monophosphate + 2 H+, proton + Sulfite + Glutathione disulfide  (chloroplast)
   Genes: ATN13_4G14660

4. ATP sulfurylase, EC 2.7.7.4
   Adenosine 5-triphosphate + H+, proton + Sulfate + 5.7425 prot_G01164 => Diphosphate, Pyrophosphate + Adenosine 5-phosphosulfate  (chloroplast)
   Genes: ATN13_4G21750

5. APS reductase, EC 1.8.4.9
   2 Glutathione + Adenosine 5-phosphosulfate + 1.40251 prot_G01042 => Adenosine 5-monophosphate + 2 H+, proton + Sulfite + Glutathione disulfide  (chloroplast)
   Genes: ATN13_4G29020

6. ATP sulfurylase, EC 2.7.7.4
   Adenosine 5-triphosphate + H+, proton + Sulfate + 5.75487 prot_G01290 => Diphosphate, Pyrophosphate + Adenosine 5-phosphosulfate  (chloroplast)
   Genes: ATN13_5G43310

7. SO3 reductase, EC 1.8.7.1
   7 H+, proton + Sulfite + 6 Reduced ferredoxin + 1.84182 prot_G01260 => 3 H2O, water + 6 Oxidized ferredoxin + Hydrosulfide  (chloroplast)
   Genes: ATN13_5G13420

Subsystem: sulfur assimilation